AGORA2 Streptococcus australis ERR2221360, a genome-scale metabolic model of Streptococcus australis ERR2221360: subsystems with one or two reactions

1. 4-oxalocrotonate tautomerase, EC 5.3.2.6
   2-Hydroxymuconate <=> 4-Oxalocrotonate  (cytosol)
   Genes: ERR2221360.contigs.RAST.CDS.1816
Subsystem: Benzoate degradation

1. L-arabinitol:NADP oxidoreductase, EC 1.1.1.21
   L-arabinitol + Nicotinamide adenine dinucleotide phosphate <=> L-arabinose + proton + Nicotinamide adenine dinucleotide phosphate - reduced  (cytosol)
   Genes: ERR2221360.contigs.RAST.CDS.715 or ERR2221360.contigs.RAST.CDS.283
Subsystem: Pentose and glucuronate interconversions

1. Acetyl Coenzyme A Acp Transacylase, EC 2.3.1.38
   acyl carrier protein + Acetyl-CoA <=> Acetyl-ACP + Coenzyme A  (cytosol)
   Genes: ERR2221360.contigs.RAST.CDS.245 and ERR2221360.contigs.RAST.CDS.250
2. Malonyl Coenzyme A-Acp Transacylase, EC 2.3.1.85
   acyl carrier protein + Malonyl-CoA <=> Coenzyme A + Malonyl-[acyl-carrier protein]  (cytosol)
   Genes: ERR2221360.contigs.RAST.CDS.248
Subsystem: Fatty acid oxidation

1. biotin-carboxyl-carrier-protein:carbon-dioxide ligase (ADP-forming)
   Holocarboxylase (biotin covalent bound to Lys residue of apoC) + ATP + Bicarbonate => ADP + Carboxybiotin-carboxyl-carrier protein + proton + hydrogenphosphate  (cytosol)
   Genes: ERR2221360.contigs.RAST.CDS.1599 and ERR2221360.contigs.RAST.CDS.251 and ERR2221360.contigs.RAST.CDS.253 and unknown gene
Subsystem: Biotin metabolism

1. Coproporphyrinogen Oxidase (O2 Required), EC 1.3.3.3
   Coproporphyrinogen III + 2 proton + O2 => 2 Carbon dioxide + 2 Water + Protoporphyrinogen IX  (cytosol)
   Genes: ERR2221360.contigs.RAST.CDS.1672
Subsystem: Heme synthesis

1. Glucose-1-Phosphate Thymidylyltransferase, EC 2.7.7.24
   dTTP + D-Glucose 1-phosphate + proton => dTDP-glucose(2-) + Diphosphate  (cytosol)
   Genes: ERR2221360.contigs.RAST.CDS.1649
2. DTDPglucose 4, 6-Dehydratase, EC 4.2.1.46
   dTDP-glucose(2-) => dTDP-4-dehydro-6-deoxy-alpha-D-glucose(2-) + Water  (cytosol)
   Genes: ERR2221360.contigs.RAST.CDS.1651
Subsystem: Nucleotide sugar metabolism

1. L-Glutamate 5-Semialdehyde Dehydratase (Spontaneous)
   L-Glutamate 5-semialdehyde => 1-Pyrroline-5-carboxylate + Water + proton  (cytosol)
2. ornithine carbamoyltransferase, EC 2.1.3.3
   Carbamoyl phosphate + Ornithine <=> L-citrulline + proton + hydrogenphosphate  (cytosol)
   Genes: ERR2221360.contigs.RAST.CDS.1488
Subsystem: Urea cycle

1. Glutamyl-tRNA synthetase, EC 6.1.1.17
   ATP + L-glutamate + tRNA (Glu) => AMP + L-Glutamyl-tRNA(Glu) + Diphosphate  (cytosol)
   Genes: ERR2221360.contigs.RAST.CDS.340
Subsystem: tRNA Charging

1. Carboxylic Acid Dissociation, EC 4.2.1.1
   Carbon dioxide + Water <=> proton + Bicarbonate  (cytosol)
   Genes: ERR2221360.contigs.RAST.CDS.329
Subsystem: Miscellaneous

1. isochorismatase, EC 3.3.2.1
   Water + Isochorismate => 2,3-Dihydro-2,3-dihydroxybenzoate + Pyruvate  (cytosol)
   Genes: ERR2221360.contigs.RAST.CDS.1221
Subsystem: Biosynthesis of siderophore group nonribosomal peptides

1. Phosphoglycolate Phosphatase, EC 3.1.3.18
   2-phosphonatoglycolate(3-) + Water => glycolate + hydrogenphosphate  (cytosol)
   Genes: ERR2221360.contigs.RAST.CDS.882
Subsystem: Glyoxylate and dicarboxylate metabolism

1. Inorganic Diphosphatase, EC 3.6.1.1
   Water + Diphosphate => proton + 2 hydrogenphosphate  (cytosol)
   Genes: ERR2221360.contigs.RAST.CDS.1305
Subsystem: Oxidative phosphorylation

1. RE1944, EC 2.3.1.65
   ATP + Lipoate <=> lipoyl-AMP(1-) + Diphosphate  (cytosol)
   Genes: ERR2221360.contigs.RAST.CDS.1795
Subsystem: Lipoate metabolism

1. Superoxide Dismutase, EC 1.15.1.1
   2 proton + 2 superoxide => Hydrogen peroxide + O2  (cytosol)
   Genes: ERR2221360.contigs.RAST.CDS.1483
2. hydrogen peroxide reductase (thioredoxin), EC 1.11.1.7
   Hydrogen peroxide + Reduced thioredoxin => 2 Water + Oxidized thioredoxin  (cytosol)
   Genes: ERR2221360.contigs.RAST.CDS.743 or ERR2221360.contigs.RAST.CDS.584
Subsystem: ROS detoxification

1. dTDP-4-dehydrorhamnose reductase, reversible, EC 1.1.1.133
   dTDP-4-dehydro-6-deoxy-L-mannose(2-) + proton + Nicotinamide adenine dinucleotide phosphate - reduced <=> dTDP-L-rhamnose + Nicotinamide adenine dinucleotide phosphate  (cytosol)
   Genes: ERR2221360.contigs.RAST.CDS.1021
Subsystem: Lipopolysaccharide biosynthesis

1. thiazole phosphate synthesis
   ATP + L-cysteine + 1-deoxy-D-xylulose 5-phosphate + L-tyrosine => 4-Hydroxy-benzyl alcohol + 4-Methyl-5-(2-phosphoethyl)-thiazole + L-alanine + AMP + Carbon dioxide + Water + proton + Diphosphate  (cytosol)
   Genes: unknown genes and ERR2221360.contigs.RAST.CDS.1761
2. Thiamin Pyrophosphokinase (Ec 2.7.6.2)
   ATP + Thiamin => AMP + proton + Thiamine diphosphate  (cytosol)
   Genes: ERR2221360.contigs.RAST.CDS.367
Subsystem: Thiamine metabolism

1. Peptide-methionine thioredoxin-disulfide S-oxidoreductase
   Water + Peptide-L-methionine + Oxidized thioredoxin <=> Peptide-L-methionine (R)-S-oxide + Reduced thioredoxin  (cytosol)
   Genes: ERR2221360.contigs.RAST.CDS.142 or ERR2221360.contigs.RAST.CDS.1135
Subsystem: Others

1. Thioredoxin reductase (EC 1.8.1.9)
   proton + Nicotinamide adenine dinucleotide phosphate - reduced + Oxidized thioredoxin <=> Nicotinamide adenine dinucleotide phosphate + Reduced thioredoxin  (cytosol)
   Genes: ERR2221360.contigs.RAST.CDS.298 or ERR2221360.contigs.RAST.CDS.334 or ERR2221360.contigs.RAST.CDS.1549
Subsystem: Sulfur metabolism

1. ATP:(R)-Glycerate 3-Phosphotransferase Ec:2.7.1.31
   ATP + D-glycerate => 3-Phospho-D-glycerate + ADP + proton  (cytosol)
   Genes: ERR2221360.contigs.RAST.CDS.122 or ERR2221360.contigs.RAST.CDS.789
Subsystem: Unassigned